Glycerophospholipid metabolism - Aquimarina sp. AD1
KEGG pathway aqa00564
Organism: Aquimarina sp. AD1 (Prokaryotes > Bacteria > Bacteroidota > Aquimarina)
The steps and any description are KEGG's general ones. This genome's genes are matched to them by orthology.
Class: Metabolism > Lipid metabolism

Phosphatidylethanolamine (PE) biosynthesis, PA => PS => PE (module M00093, complete in this genome)
Step 1: Phosphatidate => CDP-diacylglycerol. CTP + Phosphatidate <=> Diphosphate + CDP-diacylglycerol (R01799, EC 2.7.7.41). Catalysed by phosphatidate cytidylyltransferase: D1815_11145.
Step 2: CDP-diacylglycerol => Phosphatidylserine. CDP-diacylglycerol + L-Serine <=> CMP + Phosphatidylserine (R01800, EC 2.7.8.8). Catalysed by CDP-diacylglycerol---serine O-phosphatidyltransferase: D1815_22900.
Step 3: Phosphatidylserine => Phosphatidylethanolamine. Phosphatidylserine <=> Phosphatidylethanolamine + CO2 (R02055, EC 4.1.1.65). Catalysed by phosphatidylserine decarboxylase: D1815_11150.

Further reactions
* Phosphatidylcholine => 1-Acyl-sn-glycero-3-phosphocholine. Phosphatidylcholine + H2O <=> 1-Acyl-sn-glycero-3-phosphocholine + Fatty acid (R01315, EC 3.1.1.4). Catalysed by phospholipase A1/A2: D1815_04955.
* Phosphatidylcholine => 2-Acyl-sn-glycero-3-phosphocholine. Phosphatidylcholine + H2O <=> 2-Acyl-sn-glycero-3-phosphocholine + Fatty acid (R01316, EC 3.1.1.32). Catalysed by phospholipase A1/A2: D1815_04955.
* sn-Glycero-3-phosphocholine => sn-Glycerol 3-phosphate + Choline. sn-Glycero-3-phosphocholine + H2O <=> Choline + sn-Glycerol 3-phosphate (R01030, EC 3.1.4.46). Catalysed by glycerophosphoryl diester phosphodiesterase: D1815_03755, D1815_14540.
* sn-Glycerol 3-phosphate <=> Glycerone phosphate. sn-Glycerol 3-phosphate + NAD+ <=> Glycerone phosphate + NADH + H+ (R00842, EC 1.1.1.94). Catalysed by glycerol-3-phosphate dehydrogenase (NAD(P)+): D1815_17205.
* 1-Acyl-sn-glycerol 3-phosphate => Phosphatidate. Phosphatidate + CoA <=> 1-Acyl-sn-glycerol 3-phosphate + Acyl-CoA (R02241, EC 2.3.1.51). Catalysed by 1-acyl-sn-glycerol-3-phosphate acyltransferase: D1815_17665, D1815_18035.
* sn-Glycerol 3-phosphate <=> Glycerone phosphate. sn-Glycerol 3-phosphate + NADP+ <=> Glycerone phosphate + NADPH + H+ (R00844, EC 1.1.1.94). Catalysed by glycerol-3-phosphate dehydrogenase (NAD(P)+): D1815_17205.
* Phosphatidylserine => 2-Acyl-sn-glycero-3-phosphoserine. Phosphatidylserine + H2O <=> 2-Acyl-sn-glycero-3-phosphoserine + Fatty acid (R04034, EC 3.1.1.32). Catalysed by phospholipase A1/A2: D1815_04955.
* Phosphatidylethanolamine => 1-Acyl-sn-glycero-3-phosphoethanolamine. Phosphatidylethanolamine + H2O <=> 1-Acyl-sn-glycero-3-phosphoethanolamine + Fatty acid (R02053, EC 3.1.1.4). Catalysed by phospholipase A1/A2: D1815_04955.
* sn-Glycero-3-phosphoethanolamine => Ethanolamine + sn-Glycerol 3-phosphate. sn-Glycero-3-phosphoethanolamine + H2O <=> Ethanolamine + sn-Glycerol 3-phosphate (R01470, EC 3.1.4.46). Catalysed by glycerophosphoryl diester phosphodiesterase: D1815_03755, D1815_14540.
* Phosphatidylethanolamine => 2-Acyl-sn-glycero-3-phosphoethanolamine. Phosphatidylethanolamine + H2O <=> 2-Acyl-sn-glycero-3-phosphoethanolamine + Fatty acid (R02054, EC 3.1.1.32). Catalysed by phospholipase A1/A2: D1815_04955.
* Phosphatidylglycerol => Cardiolipin. 2 Phosphatidylglycerol <=> Cardiolipin + Glycerol (R07390, EC 2.7.8.-). Catalysed by cardiolipin synthase A/B: cls (D1815_16040), cls (D1815_21090).

Modules complete in this genome
* Phosphatidylethanolamine (PE) biosynthesis, PA => PS => PE (M00093)
